Reactions with no subsystem in an organism or community that the file does not name (part 81 of 106)
Subsystem of modelKMX_PH20 (edkerk/pcSecYeastSpecies), a genome-scale metabolic model of an organism or community that the file does not name. It holds 17129 reactions and 738 genes.

15351. r_KLMA_50178_peptide_translation
   877 ATP + 1754 H2O + 877 GTP + 30 Val-tRNA(Val) + 30 Ile-tRNA(Ile) + 44 Leu-tRNA(Leu) + 3 Trp-tRNA(Trp) + 6 Met-tRNA(Met) + 10 Cys-tRNA(Cys) + 14 His-tRNA(His) + 12 Tyr-tRNA(Tyr) + 39 Ala-tRNA(Ala) + 20 Asn-tRNA(Asn) + 15 Gln-tRNA(Gln) + 34 Gly-tRNA(Gly) + 26 Lys-tRNA(Lys) + 17 Phe-tRNA(Phe) + 21 Pro-tRNA(Pro) + 32 Ser-tRNA(Ser) + 17 Thr-tRNA(Thr) + 18 Asp-tRNA(Asp) + 17 s_0428 + 33 s_0748 => 1754 H+ + 877 ADP + 1754 phosphate + 877 GDP + 30 tRNA(Val), cytoplasmic + 30 tRNA(Ile), cytoplasmic + 44 tRNA(Leu), cytoplasmic + 3 tRNA(Trp), cytoplasmic + 6 tRNA(Met), cytoplasmic + 10 tRNA(Cys), cytoplasmic + 14 tRNA(His), cytoplasmic + 12 tRNA(Tyr), cytoplasmic + 39 tRNA(Ala), cytoplasmic + 20 tRNA(Asn), cytoplasmic + 15 tRNA(Gln), cytoplasmic + 34 tRNA(Gly), cytoplasmic + 26 tRNA(Lys), cytoplasmic + 17 tRNA(Phe), cytoplasmic + 21 tRNA(Pro), cytoplasmic + 32 tRNA(Ser), cytoplasmic + 17 tRNA(Thr), cytoplasmic + 18 tRNA(Asp), cytoplasmic + KLMA 50178 peptide + 17 s_1583 + 33 s_1591  (cytoplasm)

15352. r_KLMA_50183_peptide_translation
   771 ATP + 1542 H2O + 771 GTP + 35 Val-tRNA(Val) + 23 Ile-tRNA(Ile) + 32 Leu-tRNA(Leu) + 14 Met-tRNA(Met) + 5 Cys-tRNA(Cys) + 5 His-tRNA(His) + 12 Tyr-tRNA(Tyr) + 30 Ala-tRNA(Ala) + 14 Asn-tRNA(Asn) + 14 Gln-tRNA(Gln) + 41 Gly-tRNA(Gly) + 28 Lys-tRNA(Lys) + 11 Phe-tRNA(Phe) + 9 Pro-tRNA(Pro) + 28 Ser-tRNA(Ser) + 24 Thr-tRNA(Thr) + 21 Asp-tRNA(Asp) + 15 s_0428 + 24 s_0748 => 1542 H+ + 771 ADP + 1542 phosphate + 771 GDP + 35 tRNA(Val), cytoplasmic + 23 tRNA(Ile), cytoplasmic + 32 tRNA(Leu), cytoplasmic + 14 tRNA(Met), cytoplasmic + 5 tRNA(Cys), cytoplasmic + 5 tRNA(His), cytoplasmic + 12 tRNA(Tyr), cytoplasmic + 30 tRNA(Ala), cytoplasmic + 14 tRNA(Asn), cytoplasmic + 14 tRNA(Gln), cytoplasmic + 41 tRNA(Gly), cytoplasmic + 28 tRNA(Lys), cytoplasmic + 11 tRNA(Phe), cytoplasmic + 9 tRNA(Pro), cytoplasmic + 28 tRNA(Ser), cytoplasmic + 24 tRNA(Thr), cytoplasmic + 21 tRNA(Asp), cytoplasmic + KLMA 50183 peptide + 15 s_1583 + 24 s_1591  (cytoplasm)

15353. r_KLMA_50192_peptide_translation
   465 ATP + 930 H2O + 465 GTP + 17 Val-tRNA(Val) + 23 Ile-tRNA(Ile) + 26 Leu-tRNA(Leu) + 6 Trp-tRNA(Trp) + 5 Met-tRNA(Met) + 4 Cys-tRNA(Cys) + 5 His-tRNA(His) + 11 Tyr-tRNA(Tyr) + 12 Ala-tRNA(Ala) + 6 Asn-tRNA(Asn) + 7 Gln-tRNA(Gln) + 17 Gly-tRNA(Gly) + 13 Lys-tRNA(Lys) + 19 Phe-tRNA(Phe) + 7 Pro-tRNA(Pro) + 17 Ser-tRNA(Ser) + 8 Thr-tRNA(Thr) + 11 Asp-tRNA(Asp) + 10 s_0428 + 8 s_0748 => 930 H+ + 465 ADP + 930 phosphate + 465 GDP + 17 tRNA(Val), cytoplasmic + 23 tRNA(Ile), cytoplasmic + 26 tRNA(Leu), cytoplasmic + 6 tRNA(Trp), cytoplasmic + 5 tRNA(Met), cytoplasmic + 4 tRNA(Cys), cytoplasmic + 5 tRNA(His), cytoplasmic + 11 tRNA(Tyr), cytoplasmic + 12 tRNA(Ala), cytoplasmic + 6 tRNA(Asn), cytoplasmic + 7 tRNA(Gln), cytoplasmic + 17 tRNA(Gly), cytoplasmic + 13 tRNA(Lys), cytoplasmic + 19 tRNA(Phe), cytoplasmic + 7 tRNA(Pro), cytoplasmic + 17 tRNA(Ser), cytoplasmic + 8 tRNA(Thr), cytoplasmic + 11 tRNA(Asp), cytoplasmic + KLMA 50192 peptide + 10 s_1583 + 8 s_1591  (cytoplasm)

15354. r_KLMA_50193_peptide_translation
   1109 ATP + 2218 H2O + 1109 GTP + 37 Val-tRNA(Val) + 30 Ile-tRNA(Ile) + 51 Leu-tRNA(Leu) + 5 Trp-tRNA(Trp) + 16 Met-tRNA(Met) + 6 Cys-tRNA(Cys) + 10 His-tRNA(His) + 25 Tyr-tRNA(Tyr) + 26 Ala-tRNA(Ala) + 22 Asn-tRNA(Asn) + 14 Gln-tRNA(Gln) + 29 Gly-tRNA(Gly) + 41 Lys-tRNA(Lys) + 23 Phe-tRNA(Phe) + 21 Pro-tRNA(Pro) + 46 Ser-tRNA(Ser) + 30 Thr-tRNA(Thr) + 39 Asp-tRNA(Asp) + 39 s_0428 + 44 s_0748 => 2218 H+ + 1109 ADP + 2218 phosphate + 1109 GDP + 37 tRNA(Val), cytoplasmic + 30 tRNA(Ile), cytoplasmic + 51 tRNA(Leu), cytoplasmic + 5 tRNA(Trp), cytoplasmic + 16 tRNA(Met), cytoplasmic + 6 tRNA(Cys), cytoplasmic + 10 tRNA(His), cytoplasmic + 25 tRNA(Tyr), cytoplasmic + 26 tRNA(Ala), cytoplasmic + 22 tRNA(Asn), cytoplasmic + 14 tRNA(Gln), cytoplasmic + 29 tRNA(Gly), cytoplasmic + 41 tRNA(Lys), cytoplasmic + 23 tRNA(Phe), cytoplasmic + 21 tRNA(Pro), cytoplasmic + 46 tRNA(Ser), cytoplasmic + 30 tRNA(Thr), cytoplasmic + 39 tRNA(Asp), cytoplasmic + KLMA 50193 peptide + 39 s_1583 + 44 s_1591  (cytoplasm)

15355. r_KLMA_50195_peptide_translation
   479 ATP + 958 H2O + 479 GTP + 14 Val-tRNA(Val) + 17 Ile-tRNA(Ile) + 16 Leu-tRNA(Leu) + 3 Trp-tRNA(Trp) + 6 Met-tRNA(Met) + Cys-tRNA(Cys) + 7 His-tRNA(His) + 7 Tyr-tRNA(Tyr) + 12 Ala-tRNA(Ala) + 14 Asn-tRNA(Asn) + 9 Gln-tRNA(Gln) + 13 Gly-tRNA(Gly) + 24 Lys-tRNA(Lys) + 14 Phe-tRNA(Phe) + 11 Pro-tRNA(Pro) + 18 Ser-tRNA(Ser) + 19 Thr-tRNA(Thr) + 9 Asp-tRNA(Asp) + 14 s_0428 + 11 s_0748 => 958 H+ + 479 ADP + 958 phosphate + 479 GDP + 14 tRNA(Val), cytoplasmic + 17 tRNA(Ile), cytoplasmic + 16 tRNA(Leu), cytoplasmic + 3 tRNA(Trp), cytoplasmic + 6 tRNA(Met), cytoplasmic + tRNA(Cys), cytoplasmic + 7 tRNA(His), cytoplasmic + 7 tRNA(Tyr), cytoplasmic + 12 tRNA(Ala), cytoplasmic + 14 tRNA(Asn), cytoplasmic + 9 tRNA(Gln), cytoplasmic + 13 tRNA(Gly), cytoplasmic + 24 tRNA(Lys), cytoplasmic + 14 tRNA(Phe), cytoplasmic + 11 tRNA(Pro), cytoplasmic + 18 tRNA(Ser), cytoplasmic + 19 tRNA(Thr), cytoplasmic + 9 tRNA(Asp), cytoplasmic + KLMA 50195 peptide + 14 s_1583 + 11 s_1591  (cytoplasm)

15356. r_KLMA_50197_peptide_translation
   3787 ATP + 7574 H2O + 3787 GTP + 93 Val-tRNA(Val) + 131 Ile-tRNA(Ile) + 174 Leu-tRNA(Leu) + 35 Trp-tRNA(Trp) + 63 Met-tRNA(Met) + 29 Cys-tRNA(Cys) + 37 His-tRNA(His) + 105 Tyr-tRNA(Tyr) + 135 Ala-tRNA(Ala) + 79 Asn-tRNA(Asn) + 83 Gln-tRNA(Gln) + 125 Gly-tRNA(Gly) + 84 Lys-tRNA(Lys) + 120 Phe-tRNA(Phe) + 87 Pro-tRNA(Pro) + 123 Ser-tRNA(Ser) + 94 Thr-tRNA(Thr) + 94 Asp-tRNA(Asp) + 109 s_0428 + 93 s_0748 => 7574 H+ + 3787 ADP + 7574 phosphate + 3787 GDP + 93 tRNA(Val), cytoplasmic + 131 tRNA(Ile), cytoplasmic + 174 tRNA(Leu), cytoplasmic + 35 tRNA(Trp), cytoplasmic + 63 tRNA(Met), cytoplasmic + 29 tRNA(Cys), cytoplasmic + 37 tRNA(His), cytoplasmic + 105 tRNA(Tyr), cytoplasmic + 135 tRNA(Ala), cytoplasmic + 79 tRNA(Asn), cytoplasmic + 83 tRNA(Gln), cytoplasmic + 125 tRNA(Gly), cytoplasmic + 84 tRNA(Lys), cytoplasmic + 120 tRNA(Phe), cytoplasmic + 87 tRNA(Pro), cytoplasmic + 123 tRNA(Ser), cytoplasmic + 94 tRNA(Thr), cytoplasmic + 94 tRNA(Asp), cytoplasmic + KLMA 50197 peptide + 109 s_1583 + 93 s_1591  (cytoplasm)

15357. r_KLMA_50217_peptide_translation
   639 ATP + 1278 H2O + 639 GTP + 14 Val-tRNA(Val) + 21 Ile-tRNA(Ile) + 31 Leu-tRNA(Leu) + 2 Trp-tRNA(Trp) + 9 Met-tRNA(Met) + 4 Cys-tRNA(Cys) + 9 His-tRNA(His) + 12 Tyr-tRNA(Tyr) + 13 Ala-tRNA(Ala) + 15 Asn-tRNA(Asn) + 10 Gln-tRNA(Gln) + 24 Gly-tRNA(Gly) + 27 Lys-tRNA(Lys) + 15 Phe-tRNA(Phe) + 13 Pro-tRNA(Pro) + 19 Ser-tRNA(Ser) + 22 Thr-tRNA(Thr) + 21 Asp-tRNA(Asp) + 16 s_0428 + 22 s_0748 => 1278 H+ + 639 ADP + 1278 phosphate + 639 GDP + 14 tRNA(Val), cytoplasmic + 21 tRNA(Ile), cytoplasmic + 31 tRNA(Leu), cytoplasmic + 2 tRNA(Trp), cytoplasmic + 9 tRNA(Met), cytoplasmic + 4 tRNA(Cys), cytoplasmic + 9 tRNA(His), cytoplasmic + 12 tRNA(Tyr), cytoplasmic + 13 tRNA(Ala), cytoplasmic + 15 tRNA(Asn), cytoplasmic + 10 tRNA(Gln), cytoplasmic + 24 tRNA(Gly), cytoplasmic + 27 tRNA(Lys), cytoplasmic + 15 tRNA(Phe), cytoplasmic + 13 tRNA(Pro), cytoplasmic + 19 tRNA(Ser), cytoplasmic + 22 tRNA(Thr), cytoplasmic + 21 tRNA(Asp), cytoplasmic + KLMA 50217 peptide + 16 s_1583 + 22 s_1591  (cytoplasm)

15358. r_KLMA_50226_peptide_translation
   423 ATP + 846 H2O + 423 GTP + 18 Val-tRNA(Val) + 13 Ile-tRNA(Ile) + 22 Leu-tRNA(Leu) + 2 Trp-tRNA(Trp) + 4 Met-tRNA(Met) + Cys-tRNA(Cys) + 2 His-tRNA(His) + 8 Tyr-tRNA(Tyr) + 8 Ala-tRNA(Ala) + 8 Asn-tRNA(Asn) + 9 Gln-tRNA(Gln) + 14 Gly-tRNA(Gly) + 15 Lys-tRNA(Lys) + 11 Phe-tRNA(Phe) + 9 Pro-tRNA(Pro) + 17 Ser-tRNA(Ser) + 9 Thr-tRNA(Thr) + 17 Asp-tRNA(Asp) + 11 s_0428 + 13 s_0748 => 846 H+ + 423 ADP + 846 phosphate + 423 GDP + 18 tRNA(Val), cytoplasmic + 13 tRNA(Ile), cytoplasmic + 22 tRNA(Leu), cytoplasmic + 2 tRNA(Trp), cytoplasmic + 4 tRNA(Met), cytoplasmic + tRNA(Cys), cytoplasmic + 2 tRNA(His), cytoplasmic + 8 tRNA(Tyr), cytoplasmic + 8 tRNA(Ala), cytoplasmic + 8 tRNA(Asn), cytoplasmic + 9 tRNA(Gln), cytoplasmic + 14 tRNA(Gly), cytoplasmic + 15 tRNA(Lys), cytoplasmic + 11 tRNA(Phe), cytoplasmic + 9 tRNA(Pro), cytoplasmic + 17 tRNA(Ser), cytoplasmic + 9 tRNA(Thr), cytoplasmic + 17 tRNA(Asp), cytoplasmic + KLMA 50226 peptide + 11 s_1583 + 13 s_1591  (cytoplasm)

15359. r_KLMA_50229_peptide_translation
   421 ATP + 842 H2O + 421 GTP + 12 Val-tRNA(Val) + 24 Ile-tRNA(Ile) + 18 Leu-tRNA(Leu) + 8 Met-tRNA(Met) + 3 Cys-tRNA(Cys) + 6 His-tRNA(His) + 11 Tyr-tRNA(Tyr) + 11 Ala-tRNA(Ala) + 11 Asn-tRNA(Asn) + 6 Gln-tRNA(Gln) + 10 Gly-tRNA(Gly) + 15 Lys-tRNA(Lys) + 4 Phe-tRNA(Phe) + 8 Pro-tRNA(Pro) + 19 Ser-tRNA(Ser) + 4 Thr-tRNA(Thr) + 13 Asp-tRNA(Asp) + 7 s_0428 + 20 s_0748 => 842 H+ + 421 ADP + 842 phosphate + 421 GDP + 12 tRNA(Val), cytoplasmic + 24 tRNA(Ile), cytoplasmic + 18 tRNA(Leu), cytoplasmic + 8 tRNA(Met), cytoplasmic + 3 tRNA(Cys), cytoplasmic + 6 tRNA(His), cytoplasmic + 11 tRNA(Tyr), cytoplasmic + 11 tRNA(Ala), cytoplasmic + 11 tRNA(Asn), cytoplasmic + 6 tRNA(Gln), cytoplasmic + 10 tRNA(Gly), cytoplasmic + 15 tRNA(Lys), cytoplasmic + 4 tRNA(Phe), cytoplasmic + 8 tRNA(Pro), cytoplasmic + 19 tRNA(Ser), cytoplasmic + 4 tRNA(Thr), cytoplasmic + 13 tRNA(Asp), cytoplasmic + KLMA 50229 peptide + 7 s_1583 + 20 s_1591  (cytoplasm)

15360. r_KLMA_50231_peptide_translation
   789 ATP + 1578 H2O + 789 GTP + 27 Val-tRNA(Val) + 20 Ile-tRNA(Ile) + 41 Leu-tRNA(Leu) + 3 Trp-tRNA(Trp) + 10 Met-tRNA(Met) + 2 Cys-tRNA(Cys) + 9 His-tRNA(His) + 14 Tyr-tRNA(Tyr) + 33 Ala-tRNA(Ala) + 16 Asn-tRNA(Asn) + 20 Gln-tRNA(Gln) + 31 Gly-tRNA(Gly) + 27 Lys-tRNA(Lys) + 14 Phe-tRNA(Phe) + 17 Pro-tRNA(Pro) + 27 Ser-tRNA(Ser) + 25 Thr-tRNA(Thr) + 20 Asp-tRNA(Asp) + 16 s_0428 + 22 s_0748 => 1578 H+ + 789 ADP + 1578 phosphate + 789 GDP + 27 tRNA(Val), cytoplasmic + 20 tRNA(Ile), cytoplasmic + 41 tRNA(Leu), cytoplasmic + 3 tRNA(Trp), cytoplasmic + 10 tRNA(Met), cytoplasmic + 2 tRNA(Cys), cytoplasmic + 9 tRNA(His), cytoplasmic + 14 tRNA(Tyr), cytoplasmic + 33 tRNA(Ala), cytoplasmic + 16 tRNA(Asn), cytoplasmic + 20 tRNA(Gln), cytoplasmic + 31 tRNA(Gly), cytoplasmic + 27 tRNA(Lys), cytoplasmic + 14 tRNA(Phe), cytoplasmic + 17 tRNA(Pro), cytoplasmic + 27 tRNA(Ser), cytoplasmic + 25 tRNA(Thr), cytoplasmic + 20 tRNA(Asp), cytoplasmic + KLMA 50231 peptide + 16 s_1583 + 22 s_1591  (cytoplasm)

15361. r_KLMA_50232_peptide_translation
   1169 ATP + 2338 H2O + 1169 GTP + 46 Val-tRNA(Val) + 50 Ile-tRNA(Ile) + 63 Leu-tRNA(Leu) + 11 Trp-tRNA(Trp) + 12 Met-tRNA(Met) + 14 Cys-tRNA(Cys) + 8 His-tRNA(His) + 24 Tyr-tRNA(Tyr) + 43 Ala-tRNA(Ala) + 20 Asn-tRNA(Asn) + 14 Gln-tRNA(Gln) + 46 Gly-tRNA(Gly) + 27 Lys-tRNA(Lys) + 38 Phe-tRNA(Phe) + 20 Pro-tRNA(Pro) + 58 Ser-tRNA(Ser) + 24 Thr-tRNA(Thr) + 20 Asp-tRNA(Asp) + 23 s_0428 + 23 s_0748 => 2338 H+ + 1169 ADP + 2338 phosphate + 1169 GDP + 46 tRNA(Val), cytoplasmic + 50 tRNA(Ile), cytoplasmic + 63 tRNA(Leu), cytoplasmic + 11 tRNA(Trp), cytoplasmic + 12 tRNA(Met), cytoplasmic + 14 tRNA(Cys), cytoplasmic + 8 tRNA(His), cytoplasmic + 24 tRNA(Tyr), cytoplasmic + 43 tRNA(Ala), cytoplasmic + 20 tRNA(Asn), cytoplasmic + 14 tRNA(Gln), cytoplasmic + 46 tRNA(Gly), cytoplasmic + 27 tRNA(Lys), cytoplasmic + 38 tRNA(Phe), cytoplasmic + 20 tRNA(Pro), cytoplasmic + 58 tRNA(Ser), cytoplasmic + 24 tRNA(Thr), cytoplasmic + 20 tRNA(Asp), cytoplasmic + KLMA 50232 peptide + 23 s_1583 + 23 s_1591  (cytoplasm)

15362. r_KLMA_50233_peptide_translation
   1347 ATP + 2694 H2O + 1347 GTP + 51 Val-tRNA(Val) + 53 Ile-tRNA(Ile) + 71 Leu-tRNA(Leu) + 11 Trp-tRNA(Trp) + 22 Met-tRNA(Met) + 3 Cys-tRNA(Cys) + 12 His-tRNA(His) + 27 Tyr-tRNA(Tyr) + 49 Ala-tRNA(Ala) + 23 Asn-tRNA(Asn) + 16 Gln-tRNA(Gln) + 46 Gly-tRNA(Gly) + 29 Lys-tRNA(Lys) + 26 Phe-tRNA(Phe) + 33 Pro-tRNA(Pro) + 57 Ser-tRNA(Ser) + 47 Thr-tRNA(Thr) + 22 Asp-tRNA(Asp) + 33 s_0428 + 42 s_0748 => 2694 H+ + 1347 ADP + 2694 phosphate + 1347 GDP + 51 tRNA(Val), cytoplasmic + 53 tRNA(Ile), cytoplasmic + 71 tRNA(Leu), cytoplasmic + 11 tRNA(Trp), cytoplasmic + 22 tRNA(Met), cytoplasmic + 3 tRNA(Cys), cytoplasmic + 12 tRNA(His), cytoplasmic + 27 tRNA(Tyr), cytoplasmic + 49 tRNA(Ala), cytoplasmic + 23 tRNA(Asn), cytoplasmic + 16 tRNA(Gln), cytoplasmic + 46 tRNA(Gly), cytoplasmic + 29 tRNA(Lys), cytoplasmic + 26 tRNA(Phe), cytoplasmic + 33 tRNA(Pro), cytoplasmic + 57 tRNA(Ser), cytoplasmic + 47 tRNA(Thr), cytoplasmic + 22 tRNA(Asp), cytoplasmic + KLMA 50233 peptide + 33 s_1583 + 42 s_1591  (cytoplasm)

15363. r_KLMA_50235_peptide_translation
   1359 ATP + 2718 H2O + 1359 GTP + 42 Val-tRNA(Val) + 49 Ile-tRNA(Ile) + 70 Leu-tRNA(Leu) + 13 Trp-tRNA(Trp) + 11 Met-tRNA(Met) + 9 Cys-tRNA(Cys) + 17 His-tRNA(His) + 32 Tyr-tRNA(Tyr) + 44 Ala-tRNA(Ala) + 36 Asn-tRNA(Asn) + 20 Gln-tRNA(Gln) + 35 Gly-tRNA(Gly) + 49 Lys-tRNA(Lys) + 38 Phe-tRNA(Phe) + 30 Pro-tRNA(Pro) + 40 Ser-tRNA(Ser) + 40 Thr-tRNA(Thr) + 32 Asp-tRNA(Asp) + 29 s_0428 + 43 s_0748 => 2718 H+ + 1359 ADP + 2718 phosphate + 1359 GDP + 42 tRNA(Val), cytoplasmic + 49 tRNA(Ile), cytoplasmic + 70 tRNA(Leu), cytoplasmic + 13 tRNA(Trp), cytoplasmic + 11 tRNA(Met), cytoplasmic + 9 tRNA(Cys), cytoplasmic + 17 tRNA(His), cytoplasmic + 32 tRNA(Tyr), cytoplasmic + 44 tRNA(Ala), cytoplasmic + 36 tRNA(Asn), cytoplasmic + 20 tRNA(Gln), cytoplasmic + 35 tRNA(Gly), cytoplasmic + 49 tRNA(Lys), cytoplasmic + 38 tRNA(Phe), cytoplasmic + 30 tRNA(Pro), cytoplasmic + 40 tRNA(Ser), cytoplasmic + 40 tRNA(Thr), cytoplasmic + 32 tRNA(Asp), cytoplasmic + KLMA 50235 peptide + 29 s_1583 + 43 s_1591  (cytoplasm)

15364. r_KLMA_50241_peptide_translation
   453 ATP + 906 H2O + 453 GTP + 12 Val-tRNA(Val) + 11 Ile-tRNA(Ile) + 14 Leu-tRNA(Leu) + 7 Trp-tRNA(Trp) + 3 Met-tRNA(Met) + 2 Cys-tRNA(Cys) + 3 His-tRNA(His) + 4 Tyr-tRNA(Tyr) + 13 Ala-tRNA(Ala) + 8 Asn-tRNA(Asn) + 8 Gln-tRNA(Gln) + 9 Gly-tRNA(Gly) + 18 Lys-tRNA(Lys) + 15 Phe-tRNA(Phe) + 12 Pro-tRNA(Pro) + 21 Ser-tRNA(Ser) + 11 Thr-tRNA(Thr) + 14 Asp-tRNA(Asp) + 18 s_0428 + 23 s_0748 => 906 H+ + 453 ADP + 906 phosphate + 453 GDP + 12 tRNA(Val), cytoplasmic + 11 tRNA(Ile), cytoplasmic + 14 tRNA(Leu), cytoplasmic + 7 tRNA(Trp), cytoplasmic + 3 tRNA(Met), cytoplasmic + 2 tRNA(Cys), cytoplasmic + 3 tRNA(His), cytoplasmic + 4 tRNA(Tyr), cytoplasmic + 13 tRNA(Ala), cytoplasmic + 8 tRNA(Asn), cytoplasmic + 8 tRNA(Gln), cytoplasmic + 9 tRNA(Gly), cytoplasmic + 18 tRNA(Lys), cytoplasmic + 15 tRNA(Phe), cytoplasmic + 12 tRNA(Pro), cytoplasmic + 21 tRNA(Ser), cytoplasmic + 11 tRNA(Thr), cytoplasmic + 14 tRNA(Asp), cytoplasmic + KLMA 50241 peptide + 18 s_1583 + 23 s_1591  (cytoplasm)

15365. r_KLMA_50250_peptide_translation
   1845 ATP + 3690 H2O + 1845 GTP + 66 Val-tRNA(Val) + 83 Ile-tRNA(Ile) + 106 Leu-tRNA(Leu) + 15 Trp-tRNA(Trp) + 22 Met-tRNA(Met) + 4 Cys-tRNA(Cys) + 25 His-tRNA(His) + 46 Tyr-tRNA(Tyr) + 50 Ala-tRNA(Ala) + 49 Asn-tRNA(Asn) + 28 Gln-tRNA(Gln) + 46 Gly-tRNA(Gly) + 46 Lys-tRNA(Lys) + 73 Phe-tRNA(Phe) + 33 Pro-tRNA(Pro) + 64 Ser-tRNA(Ser) + 49 Thr-tRNA(Thr) + 43 Asp-tRNA(Asp) + 29 s_0428 + 45 s_0748 => 3690 H+ + 1845 ADP + 3690 phosphate + 1845 GDP + 66 tRNA(Val), cytoplasmic + 83 tRNA(Ile), cytoplasmic + 106 tRNA(Leu), cytoplasmic + 15 tRNA(Trp), cytoplasmic + 22 tRNA(Met), cytoplasmic + 4 tRNA(Cys), cytoplasmic + 25 tRNA(His), cytoplasmic + 46 tRNA(Tyr), cytoplasmic + 50 tRNA(Ala), cytoplasmic + 49 tRNA(Asn), cytoplasmic + 28 tRNA(Gln), cytoplasmic + 46 tRNA(Gly), cytoplasmic + 46 tRNA(Lys), cytoplasmic + 73 tRNA(Phe), cytoplasmic + 33 tRNA(Pro), cytoplasmic + 64 tRNA(Ser), cytoplasmic + 49 tRNA(Thr), cytoplasmic + 43 tRNA(Asp), cytoplasmic + KLMA 50250 peptide + 29 s_1583 + 45 s_1591  (cytoplasm)

15366. r_KLMA_50258_peptide_translation
   915 ATP + 1830 H2O + 915 GTP + 36 Val-tRNA(Val) + 35 Ile-tRNA(Ile) + 34 Leu-tRNA(Leu) + 8 Trp-tRNA(Trp) + 13 Met-tRNA(Met) + 5 Cys-tRNA(Cys) + 9 His-tRNA(His) + 22 Tyr-tRNA(Tyr) + 25 Ala-tRNA(Ala) + 19 Asn-tRNA(Asn) + 19 Gln-tRNA(Gln) + 22 Gly-tRNA(Gly) + 31 Lys-tRNA(Lys) + 12 Phe-tRNA(Phe) + 19 Pro-tRNA(Pro) + 30 Ser-tRNA(Ser) + 23 Thr-tRNA(Thr) + 26 Asp-tRNA(Asp) + 30 s_0428 + 39 s_0748 => 1830 H+ + 915 ADP + 1830 phosphate + 915 GDP + 36 tRNA(Val), cytoplasmic + 35 tRNA(Ile), cytoplasmic + 34 tRNA(Leu), cytoplasmic + 8 tRNA(Trp), cytoplasmic + 13 tRNA(Met), cytoplasmic + 5 tRNA(Cys), cytoplasmic + 9 tRNA(His), cytoplasmic + 22 tRNA(Tyr), cytoplasmic + 25 tRNA(Ala), cytoplasmic + 19 tRNA(Asn), cytoplasmic + 19 tRNA(Gln), cytoplasmic + 22 tRNA(Gly), cytoplasmic + 31 tRNA(Lys), cytoplasmic + 12 tRNA(Phe), cytoplasmic + 19 tRNA(Pro), cytoplasmic + 30 tRNA(Ser), cytoplasmic + 23 tRNA(Thr), cytoplasmic + 26 tRNA(Asp), cytoplasmic + KLMA 50258 peptide + 30 s_1583 + 39 s_1591  (cytoplasm)

15367. r_KLMA_50260_peptide_translation
   693 ATP + 1386 H2O + 693 GTP + 17 Val-tRNA(Val) + 11 Ile-tRNA(Ile) + 29 Leu-tRNA(Leu) + 8 Trp-tRNA(Trp) + 9 Met-tRNA(Met) + 2 Cys-tRNA(Cys) + 8 His-tRNA(His) + 14 Tyr-tRNA(Tyr) + 35 Ala-tRNA(Ala) + 29 Asn-tRNA(Asn) + 12 Gln-tRNA(Gln) + 27 Gly-tRNA(Gly) + 30 Lys-tRNA(Lys) + 18 Phe-tRNA(Phe) + 14 Pro-tRNA(Pro) + 14 Ser-tRNA(Ser) + 16 Thr-tRNA(Thr) + 18 Asp-tRNA(Asp) + 11 s_0428 + 24 s_0748 => 1386 H+ + 693 ADP + 1386 phosphate + 693 GDP + 17 tRNA(Val), cytoplasmic + 11 tRNA(Ile), cytoplasmic + 29 tRNA(Leu), cytoplasmic + 8 tRNA(Trp), cytoplasmic + 9 tRNA(Met), cytoplasmic + 2 tRNA(Cys), cytoplasmic + 8 tRNA(His), cytoplasmic + 14 tRNA(Tyr), cytoplasmic + 35 tRNA(Ala), cytoplasmic + 29 tRNA(Asn), cytoplasmic + 12 tRNA(Gln), cytoplasmic + 27 tRNA(Gly), cytoplasmic + 30 tRNA(Lys), cytoplasmic + 18 tRNA(Phe), cytoplasmic + 14 tRNA(Pro), cytoplasmic + 14 tRNA(Ser), cytoplasmic + 16 tRNA(Thr), cytoplasmic + 18 tRNA(Asp), cytoplasmic + KLMA 50260 peptide + 11 s_1583 + 24 s_1591  (cytoplasm)

15368. r_KLMA_50267_peptide_translation
   763 ATP + 1526 H2O + 763 GTP + 25 Val-tRNA(Val) + 46 Ile-tRNA(Ile) + 44 Leu-tRNA(Leu) + 7 Trp-tRNA(Trp) + 13 Met-tRNA(Met) + 6 Cys-tRNA(Cys) + 9 His-tRNA(His) + 16 Tyr-tRNA(Tyr) + 16 Ala-tRNA(Ala) + 13 Asn-tRNA(Asn) + 11 Gln-tRNA(Gln) + 19 Gly-tRNA(Gly) + 20 Lys-tRNA(Lys) + 25 Phe-tRNA(Phe) + 18 Pro-tRNA(Pro) + 35 Ser-tRNA(Ser) + 21 Thr-tRNA(Thr) + 10 Asp-tRNA(Asp) + 17 s_0428 + 10 s_0748 => 1526 H+ + 763 ADP + 1526 phosphate + 763 GDP + 25 tRNA(Val), cytoplasmic + 46 tRNA(Ile), cytoplasmic + 44 tRNA(Leu), cytoplasmic + 7 tRNA(Trp), cytoplasmic + 13 tRNA(Met), cytoplasmic + 6 tRNA(Cys), cytoplasmic + 9 tRNA(His), cytoplasmic + 16 tRNA(Tyr), cytoplasmic + 16 tRNA(Ala), cytoplasmic + 13 tRNA(Asn), cytoplasmic + 11 tRNA(Gln), cytoplasmic + 19 tRNA(Gly), cytoplasmic + 20 tRNA(Lys), cytoplasmic + 25 tRNA(Phe), cytoplasmic + 18 tRNA(Pro), cytoplasmic + 35 tRNA(Ser), cytoplasmic + 21 tRNA(Thr), cytoplasmic + 10 tRNA(Asp), cytoplasmic + KLMA 50267 peptide + 17 s_1583 + 10 s_1591  (cytoplasm)

15369. r_KLMA_50269_peptide_translation
   867 ATP + 1734 H2O + 867 GTP + 29 Val-tRNA(Val) + 22 Ile-tRNA(Ile) + 30 Leu-tRNA(Leu) + 3 Trp-tRNA(Trp) + 10 Met-tRNA(Met) + 7 Cys-tRNA(Cys) + 8 His-tRNA(His) + 13 Tyr-tRNA(Tyr) + 25 Ala-tRNA(Ala) + 8 Asn-tRNA(Asn) + 17 Gln-tRNA(Gln) + 26 Gly-tRNA(Gly) + 49 Lys-tRNA(Lys) + 35 Phe-tRNA(Phe) + 21 Pro-tRNA(Pro) + 26 Ser-tRNA(Ser) + 23 Thr-tRNA(Thr) + 40 Asp-tRNA(Asp) + 14 s_0428 + 27 s_0748 => 1734 H+ + 867 ADP + 1734 phosphate + 867 GDP + 29 tRNA(Val), cytoplasmic + 22 tRNA(Ile), cytoplasmic + 30 tRNA(Leu), cytoplasmic + 3 tRNA(Trp), cytoplasmic + 10 tRNA(Met), cytoplasmic + 7 tRNA(Cys), cytoplasmic + 8 tRNA(His), cytoplasmic + 13 tRNA(Tyr), cytoplasmic + 25 tRNA(Ala), cytoplasmic + 8 tRNA(Asn), cytoplasmic + 17 tRNA(Gln), cytoplasmic + 26 tRNA(Gly), cytoplasmic + 49 tRNA(Lys), cytoplasmic + 35 tRNA(Phe), cytoplasmic + 21 tRNA(Pro), cytoplasmic + 26 tRNA(Ser), cytoplasmic + 23 tRNA(Thr), cytoplasmic + 40 tRNA(Asp), cytoplasmic + KLMA 50269 peptide + 14 s_1583 + 27 s_1591  (cytoplasm)

15370. r_KLMA_50270_peptide_translation
   423 ATP + 846 H2O + 423 GTP + 15 Val-tRNA(Val) + 15 Ile-tRNA(Ile) + 16 Leu-tRNA(Leu) + Trp-tRNA(Trp) + 8 Met-tRNA(Met) + 7 Cys-tRNA(Cys) + 8 His-tRNA(His) + 6 Tyr-tRNA(Tyr) + 17 Ala-tRNA(Ala) + 9 Asn-tRNA(Asn) + 4 Gln-tRNA(Gln) + 13 Gly-tRNA(Gly) + 12 Lys-tRNA(Lys) + 5 Phe-tRNA(Phe) + 8 Pro-tRNA(Pro) + 11 Ser-tRNA(Ser) + 13 Thr-tRNA(Thr) + 19 Asp-tRNA(Asp) + 10 s_0428 + 14 s_0748 => 846 H+ + 423 ADP + 846 phosphate + 423 GDP + 15 tRNA(Val), cytoplasmic + 15 tRNA(Ile), cytoplasmic + 16 tRNA(Leu), cytoplasmic + tRNA(Trp), cytoplasmic + 8 tRNA(Met), cytoplasmic + 7 tRNA(Cys), cytoplasmic + 8 tRNA(His), cytoplasmic + 6 tRNA(Tyr), cytoplasmic + 17 tRNA(Ala), cytoplasmic + 9 tRNA(Asn), cytoplasmic + 4 tRNA(Gln), cytoplasmic + 13 tRNA(Gly), cytoplasmic + 12 tRNA(Lys), cytoplasmic + 5 tRNA(Phe), cytoplasmic + 8 tRNA(Pro), cytoplasmic + 11 tRNA(Ser), cytoplasmic + 13 tRNA(Thr), cytoplasmic + 19 tRNA(Asp), cytoplasmic + KLMA 50270 peptide + 10 s_1583 + 14 s_1591  (cytoplasm)

15371. r_KLMA_50271_peptide_translation
   691 ATP + 1382 H2O + 691 GTP + 22 Val-tRNA(Val) + 22 Ile-tRNA(Ile) + 46 Leu-tRNA(Leu) + 7 Trp-tRNA(Trp) + 8 Met-tRNA(Met) + 4 Cys-tRNA(Cys) + 10 His-tRNA(His) + 25 Tyr-tRNA(Tyr) + 32 Ala-tRNA(Ala) + 9 Asn-tRNA(Asn) + 13 Gln-tRNA(Gln) + 19 Gly-tRNA(Gly) + 25 Lys-tRNA(Lys) + 23 Phe-tRNA(Phe) + 12 Pro-tRNA(Pro) + 21 Ser-tRNA(Ser) + 18 Thr-tRNA(Thr) + 5 Asp-tRNA(Asp) + 9 s_0428 + 15 s_0748 => 1382 H+ + 691 ADP + 1382 phosphate + 691 GDP + 22 tRNA(Val), cytoplasmic + 22 tRNA(Ile), cytoplasmic + 46 tRNA(Leu), cytoplasmic + 7 tRNA(Trp), cytoplasmic + 8 tRNA(Met), cytoplasmic + 4 tRNA(Cys), cytoplasmic + 10 tRNA(His), cytoplasmic + 25 tRNA(Tyr), cytoplasmic + 32 tRNA(Ala), cytoplasmic + 9 tRNA(Asn), cytoplasmic + 13 tRNA(Gln), cytoplasmic + 19 tRNA(Gly), cytoplasmic + 25 tRNA(Lys), cytoplasmic + 23 tRNA(Phe), cytoplasmic + 12 tRNA(Pro), cytoplasmic + 21 tRNA(Ser), cytoplasmic + 18 tRNA(Thr), cytoplasmic + 5 tRNA(Asp), cytoplasmic + KLMA 50271 peptide + 9 s_1583 + 15 s_1591  (cytoplasm)

15372. r_KLMA_50274_peptide_translation
   1297 ATP + 2594 H2O + 1297 GTP + 51 Val-tRNA(Val) + 58 Ile-tRNA(Ile) + 51 Leu-tRNA(Leu) + 12 Met-tRNA(Met) + Cys-tRNA(Cys) + 9 His-tRNA(His) + 13 Tyr-tRNA(Tyr) + 50 Ala-tRNA(Ala) + 39 Asn-tRNA(Asn) + 18 Gln-tRNA(Gln) + 43 Gly-tRNA(Gly) + 55 Lys-tRNA(Lys) + 20 Phe-tRNA(Phe) + 21 Pro-tRNA(Pro) + 39 Ser-tRNA(Ser) + 41 Thr-tRNA(Thr) + 51 Asp-tRNA(Asp) + 30 s_0428 + 46 s_0748 => 2594 H+ + 1297 ADP + 2594 phosphate + 1297 GDP + 51 tRNA(Val), cytoplasmic + 58 tRNA(Ile), cytoplasmic + 51 tRNA(Leu), cytoplasmic + 12 tRNA(Met), cytoplasmic + tRNA(Cys), cytoplasmic + 9 tRNA(His), cytoplasmic + 13 tRNA(Tyr), cytoplasmic + 50 tRNA(Ala), cytoplasmic + 39 tRNA(Asn), cytoplasmic + 18 tRNA(Gln), cytoplasmic + 43 tRNA(Gly), cytoplasmic + 55 tRNA(Lys), cytoplasmic + 20 tRNA(Phe), cytoplasmic + 21 tRNA(Pro), cytoplasmic + 39 tRNA(Ser), cytoplasmic + 41 tRNA(Thr), cytoplasmic + 51 tRNA(Asp), cytoplasmic + KLMA 50274 peptide + 30 s_1583 + 46 s_1591  (cytoplasm)

15373. r_KLMA_50278_peptide_translation
   1225 ATP + 2450 H2O + 1225 GTP + 41 Val-tRNA(Val) + 46 Ile-tRNA(Ile) + 50 Leu-tRNA(Leu) + 23 Trp-tRNA(Trp) + 17 Met-tRNA(Met) + 13 Cys-tRNA(Cys) + 6 His-tRNA(His) + 37 Tyr-tRNA(Tyr) + 37 Ala-tRNA(Ala) + 22 Asn-tRNA(Asn) + 14 Gln-tRNA(Gln) + 35 Gly-tRNA(Gly) + 35 Lys-tRNA(Lys) + 46 Phe-tRNA(Phe) + 25 Pro-tRNA(Pro) + 53 Ser-tRNA(Ser) + 34 Thr-tRNA(Thr) + 23 Asp-tRNA(Asp) + 25 s_0428 + 30 s_0748 => 2450 H+ + 1225 ADP + 2450 phosphate + 1225 GDP + 41 tRNA(Val), cytoplasmic + 46 tRNA(Ile), cytoplasmic + 50 tRNA(Leu), cytoplasmic + 23 tRNA(Trp), cytoplasmic + 17 tRNA(Met), cytoplasmic + 13 tRNA(Cys), cytoplasmic + 6 tRNA(His), cytoplasmic + 37 tRNA(Tyr), cytoplasmic + 37 tRNA(Ala), cytoplasmic + 22 tRNA(Asn), cytoplasmic + 14 tRNA(Gln), cytoplasmic + 35 tRNA(Gly), cytoplasmic + 35 tRNA(Lys), cytoplasmic + 46 tRNA(Phe), cytoplasmic + 25 tRNA(Pro), cytoplasmic + 53 tRNA(Ser), cytoplasmic + 34 tRNA(Thr), cytoplasmic + 23 tRNA(Asp), cytoplasmic + KLMA 50278 peptide + 25 s_1583 + 30 s_1591  (cytoplasm)

15374. r_KLMA_50283_peptide_translation
   2701 ATP + 5402 H2O + 2701 GTP + 99 Val-tRNA(Val) + 71 Ile-tRNA(Ile) + 127 Leu-tRNA(Leu) + 17 Trp-tRNA(Trp) + 36 Met-tRNA(Met) + 19 Cys-tRNA(Cys) + 26 His-tRNA(His) + 27 Tyr-tRNA(Tyr) + 112 Ala-tRNA(Ala) + 59 Asn-tRNA(Asn) + 55 Gln-tRNA(Gln) + 104 Gly-tRNA(Gly) + 73 Lys-tRNA(Lys) + 59 Phe-tRNA(Phe) + 67 Pro-tRNA(Pro) + 110 Ser-tRNA(Ser) + 71 Thr-tRNA(Thr) + 75 Asp-tRNA(Asp) + 53 s_0428 + 90 s_0748 => 5402 H+ + 2701 ADP + 5402 phosphate + 2701 GDP + 99 tRNA(Val), cytoplasmic + 71 tRNA(Ile), cytoplasmic + 127 tRNA(Leu), cytoplasmic + 17 tRNA(Trp), cytoplasmic + 36 tRNA(Met), cytoplasmic + 19 tRNA(Cys), cytoplasmic + 26 tRNA(His), cytoplasmic + 27 tRNA(Tyr), cytoplasmic + 112 tRNA(Ala), cytoplasmic + 59 tRNA(Asn), cytoplasmic + 55 tRNA(Gln), cytoplasmic + 104 tRNA(Gly), cytoplasmic + 73 tRNA(Lys), cytoplasmic + 59 tRNA(Phe), cytoplasmic + 67 tRNA(Pro), cytoplasmic + 110 tRNA(Ser), cytoplasmic + 71 tRNA(Thr), cytoplasmic + 75 tRNA(Asp), cytoplasmic + KLMA 50283 peptide + 53 s_1583 + 90 s_1591  (cytoplasm)

15375. r_KLMA_50284_peptide_translation
   637 ATP + 1274 H2O + 637 GTP + 17 Val-tRNA(Val) + 15 Ile-tRNA(Ile) + 31 Leu-tRNA(Leu) + 11 Trp-tRNA(Trp) + 13 Met-tRNA(Met) + 6 Cys-tRNA(Cys) + 18 His-tRNA(His) + 19 Tyr-tRNA(Tyr) + 25 Ala-tRNA(Ala) + 9 Asn-tRNA(Asn) + 13 Gln-tRNA(Gln) + 16 Gly-tRNA(Gly) + 17 Lys-tRNA(Lys) + 28 Phe-tRNA(Phe) + 15 Pro-tRNA(Pro) + 18 Ser-tRNA(Ser) + 14 Thr-tRNA(Thr) + 8 Asp-tRNA(Asp) + 9 s_0428 + 16 s_0748 => 1274 H+ + 637 ADP + 1274 phosphate + 637 GDP + 17 tRNA(Val), cytoplasmic + 15 tRNA(Ile), cytoplasmic + 31 tRNA(Leu), cytoplasmic + 11 tRNA(Trp), cytoplasmic + 13 tRNA(Met), cytoplasmic + 6 tRNA(Cys), cytoplasmic + 18 tRNA(His), cytoplasmic + 19 tRNA(Tyr), cytoplasmic + 25 tRNA(Ala), cytoplasmic + 9 tRNA(Asn), cytoplasmic + 13 tRNA(Gln), cytoplasmic + 16 tRNA(Gly), cytoplasmic + 17 tRNA(Lys), cytoplasmic + 28 tRNA(Phe), cytoplasmic + 15 tRNA(Pro), cytoplasmic + 18 tRNA(Ser), cytoplasmic + 14 tRNA(Thr), cytoplasmic + 8 tRNA(Asp), cytoplasmic + KLMA 50284 peptide + 9 s_1583 + 16 s_1591  (cytoplasm)

15376. r_KLMA_50290_peptide_translation
   2879 ATP + 5758 H2O + 2879 GTP + 89 Val-tRNA(Val) + 103 Ile-tRNA(Ile) + 141 Leu-tRNA(Leu) + 17 Trp-tRNA(Trp) + 27 Met-tRNA(Met) + 20 Cys-tRNA(Cys) + 26 His-tRNA(His) + 55 Tyr-tRNA(Tyr) + 78 Ala-tRNA(Ala) + 77 Asn-tRNA(Asn) + 42 Gln-tRNA(Gln) + 70 Gly-tRNA(Gly) + 81 Lys-tRNA(Lys) + 83 Phe-tRNA(Phe) + 64 Pro-tRNA(Pro) + 160 Ser-tRNA(Ser) + 74 Thr-tRNA(Thr) + 76 Asp-tRNA(Asp) + 65 s_0428 + 91 s_0748 => 5758 H+ + 2879 ADP + 5758 phosphate + 2879 GDP + 89 tRNA(Val), cytoplasmic + 103 tRNA(Ile), cytoplasmic + 141 tRNA(Leu), cytoplasmic + 17 tRNA(Trp), cytoplasmic + 27 tRNA(Met), cytoplasmic + 20 tRNA(Cys), cytoplasmic + 26 tRNA(His), cytoplasmic + 55 tRNA(Tyr), cytoplasmic + 78 tRNA(Ala), cytoplasmic + 77 tRNA(Asn), cytoplasmic + 42 tRNA(Gln), cytoplasmic + 70 tRNA(Gly), cytoplasmic + 81 tRNA(Lys), cytoplasmic + 83 tRNA(Phe), cytoplasmic + 64 tRNA(Pro), cytoplasmic + 160 tRNA(Ser), cytoplasmic + 74 tRNA(Thr), cytoplasmic + 76 tRNA(Asp), cytoplasmic + KLMA 50290 peptide + 65 s_1583 + 91 s_1591  (cytoplasm)

15377. r_KLMA_50295_peptide_translation
   3295 ATP + 6590 H2O + 3295 GTP + 58 Val-tRNA(Val) + 83 Ile-tRNA(Ile) + 154 Leu-tRNA(Leu) + 11 Trp-tRNA(Trp) + 43 Met-tRNA(Met) + 8 Cys-tRNA(Cys) + 31 His-tRNA(His) + 45 Tyr-tRNA(Tyr) + 155 Ala-tRNA(Ala) + 98 Asn-tRNA(Asn) + 111 Gln-tRNA(Gln) + 77 Gly-tRNA(Gly) + 113 Lys-tRNA(Lys) + 50 Phe-tRNA(Phe) + 98 Pro-tRNA(Pro) + 107 Ser-tRNA(Ser) + 104 Thr-tRNA(Thr) + 95 Asp-tRNA(Asp) + 88 s_0428 + 118 s_0748 => 6590 H+ + 3295 ADP + 6590 phosphate + 3295 GDP + 58 tRNA(Val), cytoplasmic + 83 tRNA(Ile), cytoplasmic + 154 tRNA(Leu), cytoplasmic + 11 tRNA(Trp), cytoplasmic + 43 tRNA(Met), cytoplasmic + 8 tRNA(Cys), cytoplasmic + 31 tRNA(His), cytoplasmic + 45 tRNA(Tyr), cytoplasmic + 155 tRNA(Ala), cytoplasmic + 98 tRNA(Asn), cytoplasmic + 111 tRNA(Gln), cytoplasmic + 77 tRNA(Gly), cytoplasmic + 113 tRNA(Lys), cytoplasmic + 50 tRNA(Phe), cytoplasmic + 98 tRNA(Pro), cytoplasmic + 107 tRNA(Ser), cytoplasmic + 104 tRNA(Thr), cytoplasmic + 95 tRNA(Asp), cytoplasmic + KLMA 50295 peptide + 88 s_1583 + 118 s_1591  (cytoplasm)

15378. r_KLMA_50296_peptide_translation
   539 ATP + 1078 H2O + 539 GTP + 20 Val-tRNA(Val) + 25 Ile-tRNA(Ile) + 21 Leu-tRNA(Leu) + 3 Met-tRNA(Met) + Cys-tRNA(Cys) + 2 His-tRNA(His) + 12 Tyr-tRNA(Tyr) + 33 Ala-tRNA(Ala) + 14 Asn-tRNA(Asn) + 8 Gln-tRNA(Gln) + 20 Gly-tRNA(Gly) + 21 Lys-tRNA(Lys) + 7 Phe-tRNA(Phe) + 9 Pro-tRNA(Pro) + 11 Ser-tRNA(Ser) + 17 Thr-tRNA(Thr) + 16 Asp-tRNA(Asp) + 12 s_0428 + 17 s_0748 => 1078 H+ + 539 ADP + 1078 phosphate + 539 GDP + 20 tRNA(Val), cytoplasmic + 25 tRNA(Ile), cytoplasmic + 21 tRNA(Leu), cytoplasmic + 3 tRNA(Met), cytoplasmic + tRNA(Cys), cytoplasmic + 2 tRNA(His), cytoplasmic + 12 tRNA(Tyr), cytoplasmic + 33 tRNA(Ala), cytoplasmic + 14 tRNA(Asn), cytoplasmic + 8 tRNA(Gln), cytoplasmic + 20 tRNA(Gly), cytoplasmic + 21 tRNA(Lys), cytoplasmic + 7 tRNA(Phe), cytoplasmic + 9 tRNA(Pro), cytoplasmic + 11 tRNA(Ser), cytoplasmic + 17 tRNA(Thr), cytoplasmic + 16 tRNA(Asp), cytoplasmic + KLMA 50296 peptide + 12 s_1583 + 17 s_1591  (cytoplasm)

15379. r_KLMA_50297_peptide_translation
   1153 ATP + 2306 H2O + 1153 GTP + 48 Val-tRNA(Val) + 38 Ile-tRNA(Ile) + 50 Leu-tRNA(Leu) + Trp-tRNA(Trp) + 14 Met-tRNA(Met) + 6 Cys-tRNA(Cys) + 15 His-tRNA(His) + 21 Tyr-tRNA(Tyr) + 45 Ala-tRNA(Ala) + 26 Asn-tRNA(Asn) + 16 Gln-tRNA(Gln) + 42 Gly-tRNA(Gly) + 31 Lys-tRNA(Lys) + 25 Phe-tRNA(Phe) + 24 Pro-tRNA(Pro) + 49 Ser-tRNA(Ser) + 29 Thr-tRNA(Thr) + 33 Asp-tRNA(Asp) + 30 s_0428 + 33 s_0748 => 2306 H+ + 1153 ADP + 2306 phosphate + 1153 GDP + 48 tRNA(Val), cytoplasmic + 38 tRNA(Ile), cytoplasmic + 50 tRNA(Leu), cytoplasmic + tRNA(Trp), cytoplasmic + 14 tRNA(Met), cytoplasmic + 6 tRNA(Cys), cytoplasmic + 15 tRNA(His), cytoplasmic + 21 tRNA(Tyr), cytoplasmic + 45 tRNA(Ala), cytoplasmic + 26 tRNA(Asn), cytoplasmic + 16 tRNA(Gln), cytoplasmic + 42 tRNA(Gly), cytoplasmic + 31 tRNA(Lys), cytoplasmic + 25 tRNA(Phe), cytoplasmic + 24 tRNA(Pro), cytoplasmic + 49 tRNA(Ser), cytoplasmic + 29 tRNA(Thr), cytoplasmic + 33 tRNA(Asp), cytoplasmic + KLMA 50297 peptide + 30 s_1583 + 33 s_1591  (cytoplasm)

15380. r_KLMA_50301_peptide_translation
   1187 ATP + 2374 H2O + 1187 GTP + 42 Val-tRNA(Val) + 36 Ile-tRNA(Ile) + 48 Leu-tRNA(Leu) + 5 Trp-tRNA(Trp) + 12 Met-tRNA(Met) + 11 Cys-tRNA(Cys) + 16 His-tRNA(His) + 11 Tyr-tRNA(Tyr) + 41 Ala-tRNA(Ala) + 37 Asn-tRNA(Asn) + 18 Gln-tRNA(Gln) + 49 Gly-tRNA(Gly) + 40 Lys-tRNA(Lys) + 26 Phe-tRNA(Phe) + 23 Pro-tRNA(Pro) + 47 Ser-tRNA(Ser) + 36 Thr-tRNA(Thr) + 36 Asp-tRNA(Asp) + 23 s_0428 + 36 s_0748 => 2374 H+ + 1187 ADP + 2374 phosphate + 1187 GDP + 42 tRNA(Val), cytoplasmic + 36 tRNA(Ile), cytoplasmic + 48 tRNA(Leu), cytoplasmic + 5 tRNA(Trp), cytoplasmic + 12 tRNA(Met), cytoplasmic + 11 tRNA(Cys), cytoplasmic + 16 tRNA(His), cytoplasmic + 11 tRNA(Tyr), cytoplasmic + 41 tRNA(Ala), cytoplasmic + 37 tRNA(Asn), cytoplasmic + 18 tRNA(Gln), cytoplasmic + 49 tRNA(Gly), cytoplasmic + 40 tRNA(Lys), cytoplasmic + 26 tRNA(Phe), cytoplasmic + 23 tRNA(Pro), cytoplasmic + 47 tRNA(Ser), cytoplasmic + 36 tRNA(Thr), cytoplasmic + 36 tRNA(Asp), cytoplasmic + KLMA 50301 peptide + 23 s_1583 + 36 s_1591  (cytoplasm)

15381. r_KLMA_50304_peptide_translation
   4281 ATP + 8562 H2O + 4281 GTP + 150 Val-tRNA(Val) + 136 Ile-tRNA(Ile) + 200 Leu-tRNA(Leu) + 25 Trp-tRNA(Trp) + 47 Met-tRNA(Met) + 36 Cys-tRNA(Cys) + 46 His-tRNA(His) + 61 Tyr-tRNA(Tyr) + 152 Ala-tRNA(Ala) + 93 Asn-tRNA(Asn) + 65 Gln-tRNA(Gln) + 170 Gly-tRNA(Gly) + 152 Lys-tRNA(Lys) + 77 Phe-tRNA(Phe) + 92 Pro-tRNA(Pro) + 150 Ser-tRNA(Ser) + 107 Thr-tRNA(Thr) + 140 Asp-tRNA(Asp) + 103 s_0428 + 138 s_0748 => 8562 H+ + 4281 ADP + 8562 phosphate + 4281 GDP + 150 tRNA(Val), cytoplasmic + 136 tRNA(Ile), cytoplasmic + 200 tRNA(Leu), cytoplasmic + 25 tRNA(Trp), cytoplasmic + 47 tRNA(Met), cytoplasmic + 36 tRNA(Cys), cytoplasmic + 46 tRNA(His), cytoplasmic + 61 tRNA(Tyr), cytoplasmic + 152 tRNA(Ala), cytoplasmic + 93 tRNA(Asn), cytoplasmic + 65 tRNA(Gln), cytoplasmic + 170 tRNA(Gly), cytoplasmic + 152 tRNA(Lys), cytoplasmic + 77 tRNA(Phe), cytoplasmic + 92 tRNA(Pro), cytoplasmic + 150 tRNA(Ser), cytoplasmic + 107 tRNA(Thr), cytoplasmic + 140 tRNA(Asp), cytoplasmic + KLMA 50304 peptide + 103 s_1583 + 138 s_1591  (cytoplasm)

15382. r_KLMA_50315_peptide_translation
   771 ATP + 1542 H2O + 771 GTP + 44 Val-tRNA(Val) + 16 Ile-tRNA(Ile) + 24 Leu-tRNA(Leu) + 3 Trp-tRNA(Trp) + 7 Met-tRNA(Met) + 13 Cys-tRNA(Cys) + 11 His-tRNA(His) + 6 Tyr-tRNA(Tyr) + 34 Ala-tRNA(Ala) + 9 Asn-tRNA(Asn) + 11 Gln-tRNA(Gln) + 44 Gly-tRNA(Gly) + 29 Lys-tRNA(Lys) + 16 Phe-tRNA(Phe) + 12 Pro-tRNA(Pro) + 21 Ser-tRNA(Ser) + 31 Thr-tRNA(Thr) + 24 Asp-tRNA(Asp) + 10 s_0428 + 20 s_0748 => 1542 H+ + 771 ADP + 1542 phosphate + 771 GDP + 44 tRNA(Val), cytoplasmic + 16 tRNA(Ile), cytoplasmic + 24 tRNA(Leu), cytoplasmic + 3 tRNA(Trp), cytoplasmic + 7 tRNA(Met), cytoplasmic + 13 tRNA(Cys), cytoplasmic + 11 tRNA(His), cytoplasmic + 6 tRNA(Tyr), cytoplasmic + 34 tRNA(Ala), cytoplasmic + 9 tRNA(Asn), cytoplasmic + 11 tRNA(Gln), cytoplasmic + 44 tRNA(Gly), cytoplasmic + 29 tRNA(Lys), cytoplasmic + 16 tRNA(Phe), cytoplasmic + 12 tRNA(Pro), cytoplasmic + 21 tRNA(Ser), cytoplasmic + 31 tRNA(Thr), cytoplasmic + 24 tRNA(Asp), cytoplasmic + KLMA 50315 peptide + 10 s_1583 + 20 s_1591  (cytoplasm)

15383. r_KLMA_50317_peptide_translation
   427 ATP + 854 H2O + 427 GTP + 14 Val-tRNA(Val) + 12 Ile-tRNA(Ile) + 19 Leu-tRNA(Leu) + 3 Trp-tRNA(Trp) + 4 Met-tRNA(Met) + 5 Cys-tRNA(Cys) + 4 His-tRNA(His) + 8 Tyr-tRNA(Tyr) + 10 Ala-tRNA(Ala) + 7 Asn-tRNA(Asn) + 8 Gln-tRNA(Gln) + 13 Gly-tRNA(Gly) + 11 Lys-tRNA(Lys) + 3 Phe-tRNA(Phe) + 4 Pro-tRNA(Pro) + 11 Ser-tRNA(Ser) + 6 Thr-tRNA(Thr) + 27 Asp-tRNA(Asp) + 13 s_0428 + 31 s_0748 => 854 H+ + 427 ADP + 854 phosphate + 427 GDP + 14 tRNA(Val), cytoplasmic + 12 tRNA(Ile), cytoplasmic + 19 tRNA(Leu), cytoplasmic + 3 tRNA(Trp), cytoplasmic + 4 tRNA(Met), cytoplasmic + 5 tRNA(Cys), cytoplasmic + 4 tRNA(His), cytoplasmic + 8 tRNA(Tyr), cytoplasmic + 10 tRNA(Ala), cytoplasmic + 7 tRNA(Asn), cytoplasmic + 8 tRNA(Gln), cytoplasmic + 13 tRNA(Gly), cytoplasmic + 11 tRNA(Lys), cytoplasmic + 3 tRNA(Phe), cytoplasmic + 4 tRNA(Pro), cytoplasmic + 11 tRNA(Ser), cytoplasmic + 6 tRNA(Thr), cytoplasmic + 27 tRNA(Asp), cytoplasmic + KLMA 50317 peptide + 13 s_1583 + 31 s_1591  (cytoplasm)

15384. r_KLMA_50327_peptide_translation
   1199 ATP + 2398 H2O + 1199 GTP + 49 Val-tRNA(Val) + 41 Ile-tRNA(Ile) + 64 Leu-tRNA(Leu) + 14 Trp-tRNA(Trp) + 14 Met-tRNA(Met) + 14 Cys-tRNA(Cys) + 12 His-tRNA(His) + 25 Tyr-tRNA(Tyr) + 40 Ala-tRNA(Ala) + 28 Asn-tRNA(Asn) + 15 Gln-tRNA(Gln) + 46 Gly-tRNA(Gly) + 31 Lys-tRNA(Lys) + 44 Phe-tRNA(Phe) + 20 Pro-tRNA(Pro) + 48 Ser-tRNA(Ser) + 30 Thr-tRNA(Thr) + 25 Asp-tRNA(Asp) + 14 s_0428 + 25 s_0748 => 2398 H+ + 1199 ADP + 2398 phosphate + 1199 GDP + 49 tRNA(Val), cytoplasmic + 41 tRNA(Ile), cytoplasmic + 64 tRNA(Leu), cytoplasmic + 14 tRNA(Trp), cytoplasmic + 14 tRNA(Met), cytoplasmic + 14 tRNA(Cys), cytoplasmic + 12 tRNA(His), cytoplasmic + 25 tRNA(Tyr), cytoplasmic + 40 tRNA(Ala), cytoplasmic + 28 tRNA(Asn), cytoplasmic + 15 tRNA(Gln), cytoplasmic + 46 tRNA(Gly), cytoplasmic + 31 tRNA(Lys), cytoplasmic + 44 tRNA(Phe), cytoplasmic + 20 tRNA(Pro), cytoplasmic + 48 tRNA(Ser), cytoplasmic + 30 tRNA(Thr), cytoplasmic + 25 tRNA(Asp), cytoplasmic + KLMA 50327 peptide + 14 s_1583 + 25 s_1591  (cytoplasm)

15385. r_KLMA_50328_peptide_translation
   1159 ATP + 2318 H2O + 1159 GTP + 36 Val-tRNA(Val) + 40 Ile-tRNA(Ile) + 54 Leu-tRNA(Leu) + 7 Trp-tRNA(Trp) + 13 Met-tRNA(Met) + 4 Cys-tRNA(Cys) + 12 His-tRNA(His) + 26 Tyr-tRNA(Tyr) + 40 Ala-tRNA(Ala) + 26 Asn-tRNA(Asn) + 19 Gln-tRNA(Gln) + 41 Gly-tRNA(Gly) + 39 Lys-tRNA(Lys) + 22 Phe-tRNA(Phe) + 33 Pro-tRNA(Pro) + 41 Ser-tRNA(Ser) + 35 Thr-tRNA(Thr) + 36 Asp-tRNA(Asp) + 17 s_0428 + 38 s_0748 => 2318 H+ + 1159 ADP + 2318 phosphate + 1159 GDP + 36 tRNA(Val), cytoplasmic + 40 tRNA(Ile), cytoplasmic + 54 tRNA(Leu), cytoplasmic + 7 tRNA(Trp), cytoplasmic + 13 tRNA(Met), cytoplasmic + 4 tRNA(Cys), cytoplasmic + 12 tRNA(His), cytoplasmic + 26 tRNA(Tyr), cytoplasmic + 40 tRNA(Ala), cytoplasmic + 26 tRNA(Asn), cytoplasmic + 19 tRNA(Gln), cytoplasmic + 41 tRNA(Gly), cytoplasmic + 39 tRNA(Lys), cytoplasmic + 22 tRNA(Phe), cytoplasmic + 33 tRNA(Pro), cytoplasmic + 41 tRNA(Ser), cytoplasmic + 35 tRNA(Thr), cytoplasmic + 36 tRNA(Asp), cytoplasmic + KLMA 50328 peptide + 17 s_1583 + 38 s_1591  (cytoplasm)

15386. r_KLMA_50332_peptide_translation
   1185 ATP + 2370 H2O + 1185 GTP + 46 Val-tRNA(Val) + 29 Ile-tRNA(Ile) + 55 Leu-tRNA(Leu) + 24 Trp-tRNA(Trp) + 14 Met-tRNA(Met) + 7 Cys-tRNA(Cys) + 8 His-tRNA(His) + 32 Tyr-tRNA(Tyr) + 39 Ala-tRNA(Ala) + 32 Asn-tRNA(Asn) + 16 Gln-tRNA(Gln) + 37 Gly-tRNA(Gly) + 40 Lys-tRNA(Lys) + 37 Phe-tRNA(Phe) + 15 Pro-tRNA(Pro) + 39 Ser-tRNA(Ser) + 33 Thr-tRNA(Thr) + 32 Asp-tRNA(Asp) + 26 s_0428 + 31 s_0748 => 2370 H+ + 1185 ADP + 2370 phosphate + 1185 GDP + 46 tRNA(Val), cytoplasmic + 29 tRNA(Ile), cytoplasmic + 55 tRNA(Leu), cytoplasmic + 24 tRNA(Trp), cytoplasmic + 14 tRNA(Met), cytoplasmic + 7 tRNA(Cys), cytoplasmic + 8 tRNA(His), cytoplasmic + 32 tRNA(Tyr), cytoplasmic + 39 tRNA(Ala), cytoplasmic + 32 tRNA(Asn), cytoplasmic + 16 tRNA(Gln), cytoplasmic + 37 tRNA(Gly), cytoplasmic + 40 tRNA(Lys), cytoplasmic + 37 tRNA(Phe), cytoplasmic + 15 tRNA(Pro), cytoplasmic + 39 tRNA(Ser), cytoplasmic + 33 tRNA(Thr), cytoplasmic + 32 tRNA(Asp), cytoplasmic + KLMA 50332 peptide + 26 s_1583 + 31 s_1591  (cytoplasm)